Glycerophospholipid metabolism in Loigolactobacillus backii
Subsystem of Lactobacillus backii strain TMW 1.2002 (Tjmoutinho/Lactobacillus), a genome-scale metabolic model of Loigolactobacillus backii. It holds 10 reactions and 8 genes.
The model file names no subsystems; reactions are grouped by the subsystem or pathway that their identifiers have in BiGG, VMH, KEGG or MetaCyc, so a group may be only a fragment of its pathway.

- H2O + Glycerophosphocholine => H+ + Glycerol-3-phosphate + Choline in the cytosol. sn-Glycero-3-phosphocholine glycerophosphohydrolase (EC 3.1.4.2, 3.1.4.46), encoded by 375175_._23_._peg_._1814.
- O2 + Glycerol-3-phosphate => H2O2 + Glycerone-phosphate in the cytosol. sn-Glycerol-3-phosphate:oxygen 2-oxidoreductase (EC 1.1.3.21), encoded by 375175_._23_._peg_._375.
- NADP + Glycerol-3-phosphate <=> NADPH + H+ + Glycerone-phosphate in the cytosol. sn-Glycerol-3-phosphate:NADP+ 2-oxidoreductase (EC 1.1.1.94), encoded by 375175_._23_._peg_._1179 or 375175_._23_._peg_._1179.
- NAD + Glycerol-3-phosphate <=> NADH + H+ + Glycerone-phosphate in the cytosol. sn-Glycerol-3-phosphate:NAD+ 2-oxidoreductase (EC 1.1.1.8, 1.1.1.94), encoded by 375175_._23_._peg_._1179 or 375175_._23_._peg_._1179.
- Glycerone-phosphate + Acyl-CoA <=> CoA + Acylglycerone phosphate in the cytosol. Acyl-CoA:glycerone-phosphate O-acyltransferase (EC 2.3.1.42), encoded by 375175_._23_._peg_._1950.
- H2O + Glycerophosphoethanolamine <=> H+ + Glycerol-3-phosphate + Aminoethanol in the cytosol. sn-Glycero-3-phosphoethanolamine glycerophosphohydrolase (EC 3.1.4.2, 3.1.4.46), encoded by 375175_._23_._peg_._1814.
- CTP + Glycerol-3-phosphate <=> PPi + CDPglycerol in the cytosol. CTP:sn-glycerol-3-phosphate cytidylyltransferase (EC 2.7.7.39), encoded by 375175_._23_._peg_._2045.
- Aminoethanol <=> NH3 + Acetaldehyde in the cytosol. ethanolamine ammonia-lyase (acetaldehyde-forming) (EC 4.3.1.7), encoded by 375175_._23_._peg_._999.
- ATP + Choline <=> ADP + H+ + Phosphocholine in the cytosol. ATP:choline phosphotransferase (EC 2.7.1.32), encoded by 375175_._23_._peg_._1641.
- CTP + Phosphoethanolamine <=> PPi + CDPethanolamine in the cytosol. CTP:ethanolamine-phosphate cytidylyltransferase (EC 2.7.7.14), encoded by 375175_._23_._peg_._1853.